One subsystem of Model Exported from COBRA Toolbox (emilpaulitz/PCM), a genome-scale metabolic model of an organism or community that the file does not name: 1231 reactions and 67 genes (part 19 of 46).

- 2 H2O, water [chloroplast] + 4 H+, proton [chloroplast] + 4 Photon [chloroplast] + 2 Plastoquinone-9 [chloroplast] + 0.0101535 prot_G00236 [chloroplast] + 0.00851752 prot_G00247 [chloroplast] + 0.0043989 prot_G00294 [chloroplast] + 0.00585607 prot_G00357 [chloroplast] + 0.00411388 prot_G00602 [chloroplast] + 0.00354605 prot_G00645 [chloroplast] + 0.00334461 prot_G00899 [chloroplast] + 0.00747528 prot_G01087 [chloroplast] + 0.0106338 prot_G01424 [chloroplast] + 0.0170967 prot_G01606 [chloroplast] + 0.0115563 prot_G01681 [chloroplast] + 0.0033811 prot_G01701 [chloroplast] + 0.0266649 prot_G01722 [chloroplast] + 0.0144323 prot_P56761 [chloroplast] + 0.00342562 prot_P56779 [chloroplast] + 0.00150243 prot_P56781 [chloroplast] + 0.0025454 prot_P56782 [chloroplast] + 0.00239724 prot_P56790 [chloroplast] + 0.00163125 prot_P60129 [chloroplast] + 0.00139477 prot_P61839 [chloroplast] + 0.00161446 prot_P62095 [chloroplast] + 0.00152104 prot_P62100 [chloroplast] + 0.00138054 prot_P62109 [chloroplast] + 0.00172321 prot_P62113 [chloroplast] -> O2, oxygen [chloroplast] + 4 H+, proton [thylakoidLumen] + 2 Plastoquinol-9 [chloroplast]. photosystem II (EC 1.10.3.9), encoded by ATSah_0_CG10340 and ATSah_0_CG10620 and ATSah_0_CG10890 and ATSah_0_CG11090 and ATSah_0_1G15510 and ATSah_0_1G42560 and ATSah_0_1G60130 and ATSah_0_1G70900 and ATSah_0_2G15380 and ATSah_0_2G30860 and ATSah_0_3G30240 and ATSah_0_4G14820 and ATSah_0_5G64760 and AtCg00070 and AtCg00080 and AtCg00220 and AtCg00270 and AtCg00300 and AtCg00550 and AtCg00560 and AtCg00570 and AtCg00580 and AtCg00690 and AtCg00700.
- 2 H2O, water [chloroplast] + 4 H+, proton [chloroplast] + 4 Photon [chloroplast] + 2 Plastoquinone-9 [chloroplast] + 0.0101535 prot_G00236 [chloroplast] + 0.00851752 prot_G00247 [chloroplast] + 0.0043989 prot_G00294 [chloroplast] + 0.00585607 prot_G00357 [chloroplast] + 0.00411388 prot_G00602 [chloroplast] + 0.00354605 prot_G00645 [chloroplast] + 0.00334461 prot_G00899 [chloroplast] + 0.00747528 prot_G01087 [chloroplast] + 0.0106338 prot_G01424 [chloroplast] + 0.0033811 prot_G01673 [chloroplast] + 0.0115563 prot_G01681 [chloroplast] + 0.0170967 prot_G01712 [chloroplast] + 0.0266649 prot_G01722 [chloroplast] + 0.0144323 prot_P56761 [chloroplast] + 0.00342562 prot_P56779 [chloroplast] + 0.00150243 prot_P56781 [chloroplast] + 0.0025454 prot_P56782 [chloroplast] + 0.00239724 prot_P56790 [chloroplast] + 0.00163125 prot_P60129 [chloroplast] + 0.00139477 prot_P61839 [chloroplast] + 0.00161446 prot_P62095 [chloroplast] + 0.00152104 prot_P62100 [chloroplast] + 0.00138054 prot_P62109 [chloroplast] + 0.00172321 prot_P62113 [chloroplast] -> O2, oxygen [chloroplast] + 4 H+, proton [thylakoidLumen] + 2 Plastoquinol-9 [chloroplast]. photosystem II (EC 1.10.3.9), encoded by ATSah_0_CG10340 and ATSah_0_CG10620 and ATSah_0_CG10880 and ATSah_0_CG11100 and ATSah_0_1G15510 and ATSah_0_1G42560 and ATSah_0_1G60130 and ATSah_0_1G70900 and ATSah_0_2G15380 and ATSah_0_2G30860 and ATSah_0_3G30240 and ATSah_0_4G14820 and ATSah_0_5G64760 and AtCg00070 and AtCg00080 and AtCg00220 and AtCg00270 and AtCg00300 and AtCg00550 and AtCg00560 and AtCg00570 and AtCg00580 and AtCg00690 and AtCg00700.
- 2 H2O, water [chloroplast] + 4 H+, proton [chloroplast] + 4 Photon [chloroplast] + 2 Plastoquinone-9 [chloroplast] + 0.0101535 prot_G00236 [chloroplast] + 0.00851752 prot_G00247 [chloroplast] + 0.0043989 prot_G00294 [chloroplast] + 0.00585607 prot_G00357 [chloroplast] + 0.00411388 prot_G00602 [chloroplast] + 0.00354605 prot_G00645 [chloroplast] + 0.00334461 prot_G00899 [chloroplast] + 0.00747528 prot_G01087 [chloroplast] + 0.0106338 prot_G01424 [chloroplast] + 0.0033811 prot_G01591 [chloroplast] + 0.0170967 prot_G01637 [chloroplast] + 0.0115563 prot_G01681 [chloroplast] + 0.0266649 prot_G01722 [chloroplast] + 0.0144323 prot_P56761 [chloroplast] + 0.00342562 prot_P56779 [chloroplast] + 0.00150243 prot_P56781 [chloroplast] + 0.0025454 prot_P56782 [chloroplast] + 0.00239724 prot_P56790 [chloroplast] + 0.00163125 prot_P60129 [chloroplast] + 0.00139477 prot_P61839 [chloroplast] + 0.00161446 prot_P62095 [chloroplast] + 0.00152104 prot_P62100 [chloroplast] + 0.00138054 prot_P62109 [chloroplast] + 0.00172321 prot_P62113 [chloroplast] -> O2, oxygen [chloroplast] + 4 H+, proton [thylakoidLumen] + 2 Plastoquinol-9 [chloroplast]. photosystem II (EC 1.10.3.9), encoded by ATSah_0_CG10340 and ATSah_0_CG10620 and ATSah_0_CG10980 and ATSah_0_CG10990 and ATSah_0_1G15510 and ATSah_0_1G42560 and ATSah_0_1G60130 and ATSah_0_1G70900 and ATSah_0_2G15380 and ATSah_0_2G30860 and ATSah_0_3G30240 and ATSah_0_4G14820 and ATSah_0_5G64760 and AtCg00070 and AtCg00080 and AtCg00220 and AtCg00270 and AtCg00300 and AtCg00550 and AtCg00560 and AtCg00570 and AtCg00580 and AtCg00690 and AtCg00700.
- 2 H2O, water [chloroplast] + 4 H+, proton [chloroplast] + 4 Photon [chloroplast] + 2 Plastoquinone-9 [chloroplast] + 0.0101535 prot_G00236 [chloroplast] + 0.00851752 prot_G00247 [chloroplast] + 0.0043989 prot_G00294 [chloroplast] + 0.00585607 prot_G00357 [chloroplast] + 0.00411388 prot_G00602 [chloroplast] + 0.00354605 prot_G00645 [chloroplast] + 0.00334461 prot_G00899 [chloroplast] + 0.00747528 prot_G01087 [chloroplast] + 0.0106338 prot_G01424 [chloroplast] + 0.0266649 prot_G01579 [chloroplast] + 0.0033811 prot_G01591 [chloroplast] + 0.0170967 prot_G01606 [chloroplast] + 0.0115563 prot_G01681 [chloroplast] + 0.0144323 prot_P56761 [chloroplast] + 0.00342562 prot_P56779 [chloroplast] + 0.00150243 prot_P56781 [chloroplast] + 0.0025454 prot_P56782 [chloroplast] + 0.00239724 prot_P56790 [chloroplast] + 0.00163125 prot_P60129 [chloroplast] + 0.00139477 prot_P61839 [chloroplast] + 0.00161446 prot_P62095 [chloroplast] + 0.00152104 prot_P62100 [chloroplast] + 0.00138054 prot_P62109 [chloroplast] + 0.00172321 prot_P62113 [chloroplast] -> O2, oxygen [chloroplast] + 4 H+, proton [thylakoidLumen] + 2 Plastoquinol-9 [chloroplast]. photosystem II (EC 1.10.3.9), encoded by ATSah_0_CG10340 and ATSah_0_CG10480 and ATSah_0_CG10990 and ATSah_0_CG11090 and ATSah_0_1G15510 and ATSah_0_1G42560 and ATSah_0_1G60130 and ATSah_0_1G70900 and ATSah_0_2G15380 and ATSah_0_2G30860 and ATSah_0_3G30240 and ATSah_0_4G14820 and ATSah_0_5G64760 and AtCg00070 and AtCg00080 and AtCg00220 and AtCg00270 and AtCg00300 and AtCg00550 and AtCg00560 and AtCg00570 and AtCg00580 and AtCg00690 and AtCg00700.
- 2 H2O, water [chloroplast] + 4 H+, proton [chloroplast] + 4 Photon [chloroplast] + 2 Plastoquinone-9 [chloroplast] + 0.0101535 prot_G00236 [chloroplast] + 0.00851752 prot_G00247 [chloroplast] + 0.0043989 prot_G00294 [chloroplast] + 0.00585607 prot_G00357 [chloroplast] + 0.00411388 prot_G00602 [chloroplast] + 0.00354605 prot_G00645 [chloroplast] + 0.00334461 prot_G00899 [chloroplast] + 0.00747528 prot_G01087 [chloroplast] + 0.0106338 prot_G01424 [chloroplast] + 0.0266649 prot_G01579 [chloroplast] + 0.0170967 prot_G01637 [chloroplast] + 0.0033811 prot_G01673 [chloroplast] + 0.0115563 prot_G01681 [chloroplast] + 0.0144323 prot_P56761 [chloroplast] + 0.00342562 prot_P56779 [chloroplast] + 0.00150243 prot_P56781 [chloroplast] + 0.0025454 prot_P56782 [chloroplast] + 0.00239724 prot_P56790 [chloroplast] + 0.00163125 prot_P60129 [chloroplast] + 0.00139477 prot_P61839 [chloroplast] + 0.00161446 prot_P62095 [chloroplast] + 0.00152104 prot_P62100 [chloroplast] + 0.00138054 prot_P62109 [chloroplast] + 0.00172321 prot_P62113 [chloroplast] -> O2, oxygen [chloroplast] + 4 H+, proton [thylakoidLumen] + 2 Plastoquinol-9 [chloroplast]. photosystem II (EC 1.10.3.9), encoded by ATSah_0_CG10340 and ATSah_0_CG10480 and ATSah_0_CG10980 and ATSah_0_CG11100 and ATSah_0_1G15510 and ATSah_0_1G42560 and ATSah_0_1G60130 and ATSah_0_1G70900 and ATSah_0_2G15380 and ATSah_0_2G30860 and ATSah_0_3G30240 and ATSah_0_4G14820 and ATSah_0_5G64760 and AtCg00070 and AtCg00080 and AtCg00220 and AtCg00270 and AtCg00300 and AtCg00550 and AtCg00560 and AtCg00570 and AtCg00580 and AtCg00690 and AtCg00700.
- 2 H2O, water [chloroplast] + 4 H+, proton [chloroplast] + 4 Photon [chloroplast] + 2 Plastoquinone-9 [chloroplast] + 0.0101535 prot_G00236 [chloroplast] + 0.00851752 prot_G00247 [chloroplast] + 0.0043989 prot_G00294 [chloroplast] + 0.00585607 prot_G00357 [chloroplast] + 0.00411388 prot_G00602 [chloroplast] + 0.00354605 prot_G00645 [chloroplast] + 0.00334461 prot_G00899 [chloroplast] + 0.00747528 prot_G01087 [chloroplast] + 0.0106338 prot_G01424 [chloroplast] + 0.0170967 prot_G01606 [chloroplast] + 0.0266649 prot_G01623 [chloroplast] + 0.0118793 prot_G01662 [chloroplast] + 0.0033811 prot_G01673 [chloroplast] + 0.0144323 prot_P56761 [chloroplast] + 0.00342562 prot_P56779 [chloroplast] + 0.00150243 prot_P56781 [chloroplast] + 0.0025454 prot_P56782 [chloroplast] + 0.00239724 prot_P56790 [chloroplast] + 0.00163125 prot_P60129 [chloroplast] + 0.00139477 prot_P61839 [chloroplast] + 0.00161446 prot_P62095 [chloroplast] + 0.00152104 prot_P62100 [chloroplast] + 0.00138054 prot_P62109 [chloroplast] + 0.00172321 prot_P62113 [chloroplast] -> O2, oxygen [chloroplast] + 4 H+, proton [thylakoidLumen] + 2 Plastoquinol-9 [chloroplast]. photosystem II (EC 1.10.3.9), encoded by ATSah_0_CG10150 and ATSah_0_CG10560 and ATSah_0_CG11090 and ATSah_0_CG11100 and ATSah_0_1G15510 and ATSah_0_1G42560 and ATSah_0_1G60130 and ATSah_0_1G70900 and ATSah_0_2G15380 and ATSah_0_2G30860 and ATSah_0_3G30240 and ATSah_0_4G14820 and ATSah_0_5G64760 and AtCg00070 and AtCg00080 and AtCg00220 and AtCg00270 and AtCg00300 and AtCg00550 and AtCg00560 and AtCg00570 and AtCg00580 and AtCg00690 and AtCg00700.
- 2 H2O, water [chloroplast] + 4 H+, proton [chloroplast] + 4 Photon [chloroplast] + 2 Plastoquinone-9 [chloroplast] + 0.0101535 prot_G00236 [chloroplast] + 0.00851752 prot_G00247 [chloroplast] + 0.0043989 prot_G00294 [chloroplast] + 0.00585607 prot_G00357 [chloroplast] + 0.00411388 prot_G00602 [chloroplast] + 0.00354605 prot_G00645 [chloroplast] + 0.00334461 prot_G00899 [chloroplast] + 0.00747528 prot_G01087 [chloroplast] + 0.0106338 prot_G01424 [chloroplast] + 0.0033811 prot_G01591 [chloroplast] + 0.0170967 prot_G01606 [chloroplast] + 0.0118793 prot_G01662 [chloroplast] + 0.0266649 prot_G01737 [chloroplast] + 0.0144323 prot_P56761 [chloroplast] + 0.00342562 prot_P56779 [chloroplast] + 0.00150243 prot_P56781 [chloroplast] + 0.0025454 prot_P56782 [chloroplast] + 0.00239724 prot_P56790 [chloroplast] + 0.00163125 prot_P60129 [chloroplast] + 0.00139477 prot_P61839 [chloroplast] + 0.00161446 prot_P62095 [chloroplast] + 0.00152104 prot_P62100 [chloroplast] + 0.00138054 prot_P62109 [chloroplast] + 0.00172321 prot_P62113 [chloroplast] -> O2, oxygen [chloroplast] + 4 H+, proton [thylakoidLumen] + 2 Plastoquinol-9 [chloroplast]. photosystem II (EC 1.10.3.9), encoded by ATSah_0_CG10150 and ATSah_0_CG10660 and ATSah_0_CG10990 and ATSah_0_CG11090 and ATSah_0_1G15510 and ATSah_0_1G42560 and ATSah_0_1G60130 and ATSah_0_1G70900 and ATSah_0_2G15380 and ATSah_0_2G30860 and ATSah_0_3G30240 and ATSah_0_4G14820 and ATSah_0_5G64760 and AtCg00070 and AtCg00080 and AtCg00220 and AtCg00270 and AtCg00300 and AtCg00550 and AtCg00560 and AtCg00570 and AtCg00580 and AtCg00690 and AtCg00700.
- 2 H2O, water [chloroplast] + 4 H+, proton [chloroplast] + 4 Photon [chloroplast] + 2 Plastoquinone-9 [chloroplast] + 0.0101535 prot_G00236 [chloroplast] + 0.00851752 prot_G00247 [chloroplast] + 0.0043989 prot_G00294 [chloroplast] + 0.00585607 prot_G00357 [chloroplast] + 0.00411388 prot_G00602 [chloroplast] + 0.00354605 prot_G00645 [chloroplast] + 0.00334461 prot_G00899 [chloroplast] + 0.00747528 prot_G01087 [chloroplast] + 0.0106338 prot_G01424 [chloroplast] + 0.0170967 prot_G01637 [chloroplast] + 0.0118793 prot_G01662 [chloroplast] + 0.0033811 prot_G01673 [chloroplast] + 0.0266649 prot_G01737 [chloroplast] + 0.0144323 prot_P56761 [chloroplast] + 0.00342562 prot_P56779 [chloroplast] + 0.00150243 prot_P56781 [chloroplast] + 0.0025454 prot_P56782 [chloroplast] + 0.00239724 prot_P56790 [chloroplast] + 0.00163125 prot_P60129 [chloroplast] + 0.00139477 prot_P61839 [chloroplast] + 0.00161446 prot_P62095 [chloroplast] + 0.00152104 prot_P62100 [chloroplast] + 0.00138054 prot_P62109 [chloroplast] + 0.00172321 prot_P62113 [chloroplast] -> O2, oxygen [chloroplast] + 4 H+, proton [thylakoidLumen] + 2 Plastoquinol-9 [chloroplast]. photosystem II (EC 1.10.3.9), encoded by ATSah_0_CG10150 and ATSah_0_CG10660 and ATSah_0_CG10980 and ATSah_0_CG11100 and ATSah_0_1G15510 and ATSah_0_1G42560 and ATSah_0_1G60130 and ATSah_0_1G70900 and ATSah_0_2G15380 and ATSah_0_2G30860 and ATSah_0_3G30240 and ATSah_0_4G14820 and ATSah_0_5G64760 and AtCg00070 and AtCg00080 and AtCg00220 and AtCg00270 and AtCg00300 and AtCg00550 and AtCg00560 and AtCg00570 and AtCg00580 and AtCg00690 and AtCg00700.
- 2 H2O, water [chloroplast] + 4 H+, proton [chloroplast] + 4 Photon [chloroplast] + 2 Plastoquinone-9 [chloroplast] + 0.0101535 prot_G00236 [chloroplast] + 0.00851752 prot_G00247 [chloroplast] + 0.0043989 prot_G00294 [chloroplast] + 0.00585607 prot_G00357 [chloroplast] + 0.00411388 prot_G00602 [chloroplast] + 0.00354605 prot_G00645 [chloroplast] + 0.00334461 prot_G00899 [chloroplast] + 0.00747528 prot_G01087 [chloroplast] + 0.0106338 prot_G01424 [chloroplast] + 0.0170967 prot_G01606 [chloroplast] + 0.0033811 prot_G01673 [chloroplast] + 0.0118793 prot_G01704 [chloroplast] + 0.0266649 prot_G01737 [chloroplast] + 0.0144323 prot_P56761 [chloroplast] + 0.00342562 prot_P56779 [chloroplast] + 0.00150243 prot_P56781 [chloroplast] + 0.0025454 prot_P56782 [chloroplast] + 0.00239724 prot_P56790 [chloroplast] + 0.00163125 prot_P60129 [chloroplast] + 0.00139477 prot_P61839 [chloroplast] + 0.00161446 prot_P62095 [chloroplast] + 0.00152104 prot_P62100 [chloroplast] + 0.00138054 prot_P62109 [chloroplast] + 0.00172321 prot_P62113 [chloroplast] -> O2, oxygen [chloroplast] + 4 H+, proton [thylakoidLumen] + 2 Plastoquinol-9 [chloroplast]. photosystem II (EC 1.10.3.9), encoded by ATSah_0_CG10040 and ATSah_0_CG10660 and ATSah_0_CG11090 and ATSah_0_CG11100 and ATSah_0_1G15510 and ATSah_0_1G42560 and ATSah_0_1G60130 and ATSah_0_1G70900 and ATSah_0_2G15380 and ATSah_0_2G30860 and ATSah_0_3G30240 and ATSah_0_4G14820 and ATSah_0_5G64760 and AtCg00070 and AtCg00080 and AtCg00220 and AtCg00270 and AtCg00300 and AtCg00550 and AtCg00560 and AtCg00570 and AtCg00580 and AtCg00690 and AtCg00700.
- 2 H2O, water [chloroplast] + 4 H+, proton [chloroplast] + 4 Photon [chloroplast] + 2 Plastoquinone-9 [chloroplast] + 0.0101535 prot_G00236 [chloroplast] + 0.00851752 prot_G00247 [chloroplast] + 0.0043989 prot_G00294 [chloroplast] + 0.00585607 prot_G00357 [chloroplast] + 0.00411388 prot_G00602 [chloroplast] + 0.00354605 prot_G00645 [chloroplast] + 0.00334461 prot_G00899 [chloroplast] + 0.00747528 prot_G01087 [chloroplast] + 0.0106338 prot_G01424 [chloroplast] + 0.0170967 prot_G01606 [chloroplast] + 0.0266649 prot_G01623 [chloroplast] + 0.0115563 prot_G01681 [chloroplast] + 0.0033811 prot_G01701 [chloroplast] + 0.0144323 prot_P56761 [chloroplast] + 0.00342562 prot_P56779 [chloroplast] + 0.00150243 prot_P56781 [chloroplast] + 0.0025454 prot_P56782 [chloroplast] + 0.00239724 prot_P56790 [chloroplast] + 0.00163125 prot_P60129 [chloroplast] + 0.00139477 prot_P61839 [chloroplast] + 0.00161446 prot_P62095 [chloroplast] + 0.00152104 prot_P62100 [chloroplast] + 0.00138054 prot_P62109 [chloroplast] + 0.00172321 prot_P62113 [chloroplast] -> O2, oxygen [chloroplast] + 4 H+, proton [thylakoidLumen] + 2 Plastoquinol-9 [chloroplast]. photosystem II (EC 1.10.3.9), encoded by ATSah_0_CG10340 and ATSah_0_CG10560 and ATSah_0_CG10890 and ATSah_0_CG11090 and ATSah_0_1G15510 and ATSah_0_1G42560 and ATSah_0_1G60130 and ATSah_0_1G70900 and ATSah_0_2G15380 and ATSah_0_2G30860 and ATSah_0_3G30240 and ATSah_0_4G14820 and ATSah_0_5G64760 and AtCg00070 and AtCg00080 and AtCg00220 and AtCg00270 and AtCg00300 and AtCg00550 and AtCg00560 and AtCg00570 and AtCg00580 and AtCg00690 and AtCg00700.
- 2 H2O, water [chloroplast] + 4 H+, proton [chloroplast] + 4 Photon [chloroplast] + 2 Plastoquinone-9 [chloroplast] + 0.0101535 prot_G00236 [chloroplast] + 0.00851752 prot_G00247 [chloroplast] + 0.0043989 prot_G00294 [chloroplast] + 0.00585607 prot_G00357 [chloroplast] + 0.00411388 prot_G00602 [chloroplast] + 0.00354605 prot_G00645 [chloroplast] + 0.00334461 prot_G00899 [chloroplast] + 0.00721216 prot_G00996 [chloroplast] + 0.0106338 prot_G01424 [chloroplast] + 0.0266649 prot_G01579 [chloroplast] + 0.0033811 prot_G01673 [chloroplast] + 0.0170967 prot_G01712 [chloroplast] + 0.0118793 prot_G01719 [chloroplast] + 0.0144323 prot_P56761 [chloroplast] + 0.00342562 prot_P56779 [chloroplast] + 0.00150243 prot_P56781 [chloroplast] + 0.0025454 prot_P56782 [chloroplast] + 0.00239724 prot_P56790 [chloroplast] + 0.00163125 prot_P60129 [chloroplast] + 0.00139477 prot_P61839 [chloroplast] + 0.00161446 prot_P62095 [chloroplast] + 0.00152104 prot_P62100 [chloroplast] + 0.00138054 prot_P62109 [chloroplast] + 0.00172321 prot_P62113 [chloroplast] -> O2, oxygen [chloroplast] + 4 H+, proton [thylakoidLumen] + 2 Plastoquinol-9 [chloroplast]. photosystem II (EC 1.10.3.9), encoded by ATSah_0_CG10480 and ATSah_0_CG10880 and ATSah_0_CG11100 and ATSah_0_CG11620 and ATSah_0_1G15510 and ATSah_0_1G42560 and ATSah_0_1G60130 and ATSah_0_1G70900 and ATSah_0_2G15380 and ATSah_0_2G30860 and ATSah_0_3G30240 and ATSah_0_4G29200 and ATSah_0_5G64760 and AtCg00070 and AtCg00080 and AtCg00220 and AtCg00270 and AtCg00300 and AtCg00550 and AtCg00560 and AtCg00570 and AtCg00580 and AtCg00690 and AtCg00700.
- 2 H2O, water [chloroplast] + 4 H+, proton [chloroplast] + 4 Photon [chloroplast] + 2 Plastoquinone-9 [chloroplast] + 0.0101535 prot_G00236 [chloroplast] + 0.00851752 prot_G00247 [chloroplast] + 0.0043989 prot_G00294 [chloroplast] + 0.00585607 prot_G00357 [chloroplast] + 0.00411388 prot_G00602 [chloroplast] + 0.00354605 prot_G00645 [chloroplast] + 0.00334461 prot_G00899 [chloroplast] + 0.00747528 prot_G01087 [chloroplast] + 0.0106338 prot_G01424 [chloroplast] + 0.0266649 prot_G01623 [chloroplast] + 0.0033811 prot_G01673 [chloroplast] + 0.0115563 prot_G01681 [chloroplast] + 0.0170967 prot_G01712 [chloroplast] + 0.0144323 prot_P56761 [chloroplast] + 0.00342562 prot_P56779 [chloroplast] + 0.00150243 prot_P56781 [chloroplast] + 0.0025454 prot_P56782 [chloroplast] + 0.00239724 prot_P56790 [chloroplast] + 0.00163125 prot_P60129 [chloroplast] + 0.00139477 prot_P61839 [chloroplast] + 0.00161446 prot_P62095 [chloroplast] + 0.00152104 prot_P62100 [chloroplast] + 0.00138054 prot_P62109 [chloroplast] + 0.00172321 prot_P62113 [chloroplast] -> O2, oxygen [chloroplast] + 4 H+, proton [thylakoidLumen] + 2 Plastoquinol-9 [chloroplast]. photosystem II (EC 1.10.3.9), encoded by ATSah_0_CG10340 and ATSah_0_CG10560 and ATSah_0_CG10880 and ATSah_0_CG11100 and ATSah_0_1G15510 and ATSah_0_1G42560 and ATSah_0_1G60130 and ATSah_0_1G70900 and ATSah_0_2G15380 and ATSah_0_2G30860 and ATSah_0_3G30240 and ATSah_0_4G14820 and ATSah_0_5G64760 and AtCg00070 and AtCg00080 and AtCg00220 and AtCg00270 and AtCg00300 and AtCg00550 and AtCg00560 and AtCg00570 and AtCg00580 and AtCg00690 and AtCg00700.
- 2 H2O, water [chloroplast] + 4 H+, proton [chloroplast] + 4 Photon [chloroplast] + 2 Plastoquinone-9 [chloroplast] + 0.0101535 prot_G00236 [chloroplast] + 0.00851752 prot_G00247 [chloroplast] + 0.0043989 prot_G00294 [chloroplast] + 0.00585607 prot_G00357 [chloroplast] + 0.00411388 prot_G00602 [chloroplast] + 0.00354605 prot_G00645 [chloroplast] + 0.00334461 prot_G00899 [chloroplast] + 0.00747528 prot_G01087 [chloroplast] + 0.0106338 prot_G01424 [chloroplast] + 0.0170967 prot_G01637 [chloroplast] + 0.0115563 prot_G01681 [chloroplast] + 0.0033811 prot_G01701 [chloroplast] + 0.0266649 prot_G01737 [chloroplast] + 0.0144323 prot_P56761 [chloroplast] + 0.00342562 prot_P56779 [chloroplast] + 0.00150243 prot_P56781 [chloroplast] + 0.0025454 prot_P56782 [chloroplast] + 0.00239724 prot_P56790 [chloroplast] + 0.00163125 prot_P60129 [chloroplast] + 0.00139477 prot_P61839 [chloroplast] + 0.00161446 prot_P62095 [chloroplast] + 0.00152104 prot_P62100 [chloroplast] + 0.00138054 prot_P62109 [chloroplast] + 0.00172321 prot_P62113 [chloroplast] -> O2, oxygen [chloroplast] + 4 H+, proton [thylakoidLumen] + 2 Plastoquinol-9 [chloroplast]. photosystem II (EC 1.10.3.9), encoded by ATSah_0_CG10340 and ATSah_0_CG10660 and ATSah_0_CG10890 and ATSah_0_CG10980 and ATSah_0_1G15510 and ATSah_0_1G42560 and ATSah_0_1G60130 and ATSah_0_1G70900 and ATSah_0_2G15380 and ATSah_0_2G30860 and ATSah_0_3G30240 and ATSah_0_4G14820 and ATSah_0_5G64760 and AtCg00070 and AtCg00080 and AtCg00220 and AtCg00270 and AtCg00300 and AtCg00550 and AtCg00560 and AtCg00570 and AtCg00580 and AtCg00690 and AtCg00700.
- 2 H2O, water [chloroplast] + 4 H+, proton [chloroplast] + 4 Photon [chloroplast] + 2 Plastoquinone-9 [chloroplast] + 0.0101535 prot_G00236 [chloroplast] + 0.00851752 prot_G00247 [chloroplast] + 0.0043989 prot_G00294 [chloroplast] + 0.00585607 prot_G00357 [chloroplast] + 0.00411388 prot_G00602 [chloroplast] + 0.00354605 prot_G00645 [chloroplast] + 0.00334461 prot_G00899 [chloroplast] + 0.00747528 prot_G01087 [chloroplast] + 0.0106338 prot_G01424 [chloroplast] + 0.0033811 prot_G01591 [chloroplast] + 0.0115563 prot_G01681 [chloroplast] + 0.0170967 prot_G01712 [chloroplast] + 0.0266649 prot_G01737 [chloroplast] + 0.0144323 prot_P56761 [chloroplast] + 0.00342562 prot_P56779 [chloroplast] + 0.00150243 prot_P56781 [chloroplast] + 0.0025454 prot_P56782 [chloroplast] + 0.00239724 prot_P56790 [chloroplast] + 0.00163125 prot_P60129 [chloroplast] + 0.00139477 prot_P61839 [chloroplast] + 0.00161446 prot_P62095 [chloroplast] + 0.00152104 prot_P62100 [chloroplast] + 0.00138054 prot_P62109 [chloroplast] + 0.00172321 prot_P62113 [chloroplast] -> O2, oxygen [chloroplast] + 4 H+, proton [thylakoidLumen] + 2 Plastoquinol-9 [chloroplast]. photosystem II (EC 1.10.3.9), encoded by ATSah_0_CG10340 and ATSah_0_CG10660 and ATSah_0_CG10880 and ATSah_0_CG10990 and ATSah_0_1G15510 and ATSah_0_1G42560 and ATSah_0_1G60130 and ATSah_0_1G70900 and ATSah_0_2G15380 and ATSah_0_2G30860 and ATSah_0_3G30240 and ATSah_0_4G14820 and ATSah_0_5G64760 and AtCg00070 and AtCg00080 and AtCg00220 and AtCg00270 and AtCg00300 and AtCg00550 and AtCg00560 and AtCg00570 and AtCg00580 and AtCg00690 and AtCg00700.
- 2 H2O, water [chloroplast] + 4 H+, proton [chloroplast] + 4 Photon [chloroplast] + 2 Plastoquinone-9 [chloroplast] + 0.0101535 prot_G00236 [chloroplast] + 0.00851752 prot_G00247 [chloroplast] + 0.0043989 prot_G00294 [chloroplast] + 0.00585607 prot_G00357 [chloroplast] + 0.00411388 prot_G00602 [chloroplast] + 0.00354605 prot_G00645 [chloroplast] + 0.00334461 prot_G00899 [chloroplast] + 0.00747528 prot_G01087 [chloroplast] + 0.0106338 prot_G01424 [chloroplast] + 0.0033811 prot_G01591 [chloroplast] + 0.0266649 prot_G01623 [chloroplast] + 0.0170967 prot_G01637 [chloroplast] + 0.0115563 prot_G01681 [chloroplast] + 0.0144323 prot_P56761 [chloroplast] + 0.00342562 prot_P56779 [chloroplast] + 0.00150243 prot_P56781 [chloroplast] + 0.0025454 prot_P56782 [chloroplast] + 0.00239724 prot_P56790 [chloroplast] + 0.00163125 prot_P60129 [chloroplast] + 0.00139477 prot_P61839 [chloroplast] + 0.00161446 prot_P62095 [chloroplast] + 0.00152104 prot_P62100 [chloroplast] + 0.00138054 prot_P62109 [chloroplast] + 0.00172321 prot_P62113 [chloroplast] -> O2, oxygen [chloroplast] + 4 H+, proton [thylakoidLumen] + 2 Plastoquinol-9 [chloroplast]. photosystem II (EC 1.10.3.9), encoded by ATSah_0_CG10340 and ATSah_0_CG10560 and ATSah_0_CG10980 and ATSah_0_CG10990 and ATSah_0_1G15510 and ATSah_0_1G42560 and ATSah_0_1G60130 and ATSah_0_1G70900 and ATSah_0_2G15380 and ATSah_0_2G30860 and ATSah_0_3G30240 and ATSah_0_4G14820 and ATSah_0_5G64760 and AtCg00070 and AtCg00080 and AtCg00220 and AtCg00270 and AtCg00300 and AtCg00550 and AtCg00560 and AtCg00570 and AtCg00580 and AtCg00690 and AtCg00700.
- 2 H2O, water [chloroplast] + 4 H+, proton [chloroplast] + 4 Photon [chloroplast] + 2 Plastoquinone-9 [chloroplast] + 0.0101535 prot_G00236 [chloroplast] + 0.00851752 prot_G00247 [chloroplast] + 0.0043989 prot_G00294 [chloroplast] + 0.00585607 prot_G00357 [chloroplast] + 0.00411388 prot_G00602 [chloroplast] + 0.00354605 prot_G00645 [chloroplast] + 0.00334461 prot_G00899 [chloroplast] + 0.00747528 prot_G01087 [chloroplast] + 0.0106338 prot_G01424 [chloroplast] + 0.0033811 prot_G01591 [chloroplast] + 0.0170967 prot_G01606 [chloroplast] + 0.0118793 prot_G01662 [chloroplast] + 0.0266649 prot_G01722 [chloroplast] + 0.0144323 prot_P56761 [chloroplast] + 0.00342562 prot_P56779 [chloroplast] + 0.00150243 prot_P56781 [chloroplast] + 0.0025454 prot_P56782 [chloroplast] + 0.00239724 prot_P56790 [chloroplast] + 0.00163125 prot_P60129 [chloroplast] + 0.00139477 prot_P61839 [chloroplast] + 0.00161446 prot_P62095 [chloroplast] + 0.00152104 prot_P62100 [chloroplast] + 0.00138054 prot_P62109 [chloroplast] + 0.00172321 prot_P62113 [chloroplast] -> O2, oxygen [chloroplast] + 4 H+, proton [thylakoidLumen] + 2 Plastoquinol-9 [chloroplast]. photosystem II (EC 1.10.3.9), encoded by ATSah_0_CG10150 and ATSah_0_CG10620 and ATSah_0_CG10990 and ATSah_0_CG11090 and ATSah_0_1G15510 and ATSah_0_1G42560 and ATSah_0_1G60130 and ATSah_0_1G70900 and ATSah_0_2G15380 and ATSah_0_2G30860 and ATSah_0_3G30240 and ATSah_0_4G14820 and ATSah_0_5G64760 and AtCg00070 and AtCg00080 and AtCg00220 and AtCg00270 and AtCg00300 and AtCg00550 and AtCg00560 and AtCg00570 and AtCg00580 and AtCg00690 and AtCg00700.
- 2 H2O, water [chloroplast] + 4 H+, proton [chloroplast] + 4 Photon [chloroplast] + 2 Plastoquinone-9 [chloroplast] + 0.0101535 prot_G00236 [chloroplast] + 0.00851752 prot_G00247 [chloroplast] + 0.0043989 prot_G00294 [chloroplast] + 0.00585607 prot_G00357 [chloroplast] + 0.00411388 prot_G00602 [chloroplast] + 0.00354605 prot_G00645 [chloroplast] + 0.00334461 prot_G00899 [chloroplast] + 0.00747528 prot_G01087 [chloroplast] + 0.0106338 prot_G01424 [chloroplast] + 0.0170967 prot_G01637 [chloroplast] + 0.0118793 prot_G01662 [chloroplast] + 0.0033811 prot_G01673 [chloroplast] + 0.0266649 prot_G01722 [chloroplast] + 0.0144323 prot_P56761 [chloroplast] + 0.00342562 prot_P56779 [chloroplast] + 0.00150243 prot_P56781 [chloroplast] + 0.0025454 prot_P56782 [chloroplast] + 0.00239724 prot_P56790 [chloroplast] + 0.00163125 prot_P60129 [chloroplast] + 0.00139477 prot_P61839 [chloroplast] + 0.00161446 prot_P62095 [chloroplast] + 0.00152104 prot_P62100 [chloroplast] + 0.00138054 prot_P62109 [chloroplast] + 0.00172321 prot_P62113 [chloroplast] -> O2, oxygen [chloroplast] + 4 H+, proton [thylakoidLumen] + 2 Plastoquinol-9 [chloroplast]. photosystem II (EC 1.10.3.9), encoded by ATSah_0_CG10150 and ATSah_0_CG10620 and ATSah_0_CG10980 and ATSah_0_CG11100 and ATSah_0_1G15510 and ATSah_0_1G42560 and ATSah_0_1G60130 and ATSah_0_1G70900 and ATSah_0_2G15380 and ATSah_0_2G30860 and ATSah_0_3G30240 and ATSah_0_4G14820 and ATSah_0_5G64760 and AtCg00070 and AtCg00080 and AtCg00220 and AtCg00270 and AtCg00300 and AtCg00550 and AtCg00560 and AtCg00570 and AtCg00580 and AtCg00690 and AtCg00700.
- 2 H2O, water [chloroplast] + 4 H+, proton [chloroplast] + 4 Photon [chloroplast] + 2 Plastoquinone-9 [chloroplast] + 0.0101535 prot_G00236 [chloroplast] + 0.00851752 prot_G00247 [chloroplast] + 0.0043989 prot_G00294 [chloroplast] + 0.00585607 prot_G00357 [chloroplast] + 0.00411388 prot_G00602 [chloroplast] + 0.00354605 prot_G00645 [chloroplast] + 0.00334461 prot_G00899 [chloroplast] + 0.00747528 prot_G01087 [chloroplast] + 0.0106338 prot_G01424 [chloroplast] + 0.0170967 prot_G01606 [chloroplast] + 0.0033811 prot_G01673 [chloroplast] + 0.0118793 prot_G01704 [chloroplast] + 0.0266649 prot_G01722 [chloroplast] + 0.0144323 prot_P56761 [chloroplast] + 0.00342562 prot_P56779 [chloroplast] + 0.00150243 prot_P56781 [chloroplast] + 0.0025454 prot_P56782 [chloroplast] + 0.00239724 prot_P56790 [chloroplast] + 0.00163125 prot_P60129 [chloroplast] + 0.00139477 prot_P61839 [chloroplast] + 0.00161446 prot_P62095 [chloroplast] + 0.00152104 prot_P62100 [chloroplast] + 0.00138054 prot_P62109 [chloroplast] + 0.00172321 prot_P62113 [chloroplast] -> O2, oxygen [chloroplast] + 4 H+, proton [thylakoidLumen] + 2 Plastoquinol-9 [chloroplast]. photosystem II (EC 1.10.3.9), encoded by ATSah_0_CG10040 and ATSah_0_CG10620 and ATSah_0_CG11090 and ATSah_0_CG11100 and ATSah_0_1G15510 and ATSah_0_1G42560 and ATSah_0_1G60130 and ATSah_0_1G70900 and ATSah_0_2G15380 and ATSah_0_2G30860 and ATSah_0_3G30240 and ATSah_0_4G14820 and ATSah_0_5G64760 and AtCg00070 and AtCg00080 and AtCg00220 and AtCg00270 and AtCg00300 and AtCg00550 and AtCg00560 and AtCg00570 and AtCg00580 and AtCg00690 and AtCg00700.
- 2 H2O, water [chloroplast] + 4 H+, proton [chloroplast] + 4 Photon [chloroplast] + 2 Plastoquinone-9 [chloroplast] + 0.0101535 prot_G00236 [chloroplast] + 0.00851752 prot_G00247 [chloroplast] + 0.0043989 prot_G00294 [chloroplast] + 0.00585607 prot_G00357 [chloroplast] + 0.00411388 prot_G00602 [chloroplast] + 0.00354605 prot_G00645 [chloroplast] + 0.00334461 prot_G00899 [chloroplast] + 0.00747528 prot_G01087 [chloroplast] + 0.0106338 prot_G01424 [chloroplast] + 0.0170967 prot_G01637 [chloroplast] + 0.0115563 prot_G01681 [chloroplast] + 0.0033811 prot_G01701 [chloroplast] + 0.0266649 prot_G01722 [chloroplast] + 0.0144323 prot_P56761 [chloroplast] + 0.00342562 prot_P56779 [chloroplast] + 0.00150243 prot_P56781 [chloroplast] + 0.0025454 prot_P56782 [chloroplast] + 0.00239724 prot_P56790 [chloroplast] + 0.00163125 prot_P60129 [chloroplast] + 0.00139477 prot_P61839 [chloroplast] + 0.00161446 prot_P62095 [chloroplast] + 0.00152104 prot_P62100 [chloroplast] + 0.00138054 prot_P62109 [chloroplast] + 0.00172321 prot_P62113 [chloroplast] -> O2, oxygen [chloroplast] + 4 H+, proton [thylakoidLumen] + 2 Plastoquinol-9 [chloroplast]. photosystem II (EC 1.10.3.9), encoded by ATSah_0_CG10340 and ATSah_0_CG10620 and ATSah_0_CG10890 and ATSah_0_CG10980 and ATSah_0_1G15510 and ATSah_0_1G42560 and ATSah_0_1G60130 and ATSah_0_1G70900 and ATSah_0_2G15380 and ATSah_0_2G30860 and ATSah_0_3G30240 and ATSah_0_4G14820 and ATSah_0_5G64760 and AtCg00070 and AtCg00080 and AtCg00220 and AtCg00270 and AtCg00300 and AtCg00550 and AtCg00560 and AtCg00570 and AtCg00580 and AtCg00690 and AtCg00700.
- 2 H2O, water [chloroplast] + 4 H+, proton [chloroplast] + 4 Photon [chloroplast] + 2 Plastoquinone-9 [chloroplast] + 0.0101535 prot_G00236 [chloroplast] + 0.00851752 prot_G00247 [chloroplast] + 0.0043989 prot_G00294 [chloroplast] + 0.00585607 prot_G00357 [chloroplast] + 0.00411388 prot_G00602 [chloroplast] + 0.00354605 prot_G00645 [chloroplast] + 0.00334461 prot_G00899 [chloroplast] + 0.00747528 prot_G01087 [chloroplast] + 0.0106338 prot_G01424 [chloroplast] + 0.0033811 prot_G01591 [chloroplast] + 0.0115563 prot_G01681 [chloroplast] + 0.0170967 prot_G01712 [chloroplast] + 0.0266649 prot_G01722 [chloroplast] + 0.0144323 prot_P56761 [chloroplast] + 0.00342562 prot_P56779 [chloroplast] + 0.00150243 prot_P56781 [chloroplast] + 0.0025454 prot_P56782 [chloroplast] + 0.00239724 prot_P56790 [chloroplast] + 0.00163125 prot_P60129 [chloroplast] + 0.00139477 prot_P61839 [chloroplast] + 0.00161446 prot_P62095 [chloroplast] + 0.00152104 prot_P62100 [chloroplast] + 0.00138054 prot_P62109 [chloroplast] + 0.00172321 prot_P62113 [chloroplast] -> O2, oxygen [chloroplast] + 4 H+, proton [thylakoidLumen] + 2 Plastoquinol-9 [chloroplast]. photosystem II (EC 1.10.3.9), encoded by ATSah_0_CG10340 and ATSah_0_CG10620 and ATSah_0_CG10880 and ATSah_0_CG10990 and ATSah_0_1G15510 and ATSah_0_1G42560 and ATSah_0_1G60130 and ATSah_0_1G70900 and ATSah_0_2G15380 and ATSah_0_2G30860 and ATSah_0_3G30240 and ATSah_0_4G14820 and ATSah_0_5G64760 and AtCg00070 and AtCg00080 and AtCg00220 and AtCg00270 and AtCg00300 and AtCg00550 and AtCg00560 and AtCg00570 and AtCg00580 and AtCg00690 and AtCg00700.
- 2 H2O, water [chloroplast] + 4 H+, proton [chloroplast] + 4 Photon [chloroplast] + 2 Plastoquinone-9 [chloroplast] + 0.0101535 prot_G00236 [chloroplast] + 0.00851752 prot_G00247 [chloroplast] + 0.0043989 prot_G00294 [chloroplast] + 0.00585607 prot_G00357 [chloroplast] + 0.00411388 prot_G00602 [chloroplast] + 0.00354605 prot_G00645 [chloroplast] + 0.00334461 prot_G00899 [chloroplast] + 0.00747528 prot_G01087 [chloroplast] + 0.0106338 prot_G01424 [chloroplast] + 0.0266649 prot_G01579 [chloroplast] + 0.0170967 prot_G01606 [chloroplast] + 0.0118793 prot_G01662 [chloroplast] + 0.0033811 prot_G01673 [chloroplast] + 0.0144323 prot_P56761 [chloroplast] + 0.00342562 prot_P56779 [chloroplast] + 0.00150243 prot_P56781 [chloroplast] + 0.0025454 prot_P56782 [chloroplast] + 0.00239724 prot_P56790 [chloroplast] + 0.00163125 prot_P60129 [chloroplast] + 0.00139477 prot_P61839 [chloroplast] + 0.00161446 prot_P62095 [chloroplast] + 0.00152104 prot_P62100 [chloroplast] + 0.00138054 prot_P62109 [chloroplast] + 0.00172321 prot_P62113 [chloroplast] -> O2, oxygen [chloroplast] + 4 H+, proton [thylakoidLumen] + 2 Plastoquinol-9 [chloroplast]. photosystem II (EC 1.10.3.9), encoded by ATSah_0_CG10150 and ATSah_0_CG10480 and ATSah_0_CG11090 and ATSah_0_CG11100 and ATSah_0_1G15510 and ATSah_0_1G42560 and ATSah_0_1G60130 and ATSah_0_1G70900 and ATSah_0_2G15380 and ATSah_0_2G30860 and ATSah_0_3G30240 and ATSah_0_4G14820 and ATSah_0_5G64760 and AtCg00070 and AtCg00080 and AtCg00220 and AtCg00270 and AtCg00300 and AtCg00550 and AtCg00560 and AtCg00570 and AtCg00580 and AtCg00690 and AtCg00700.
- 2 H2O, water [chloroplast] + 4 H+, proton [chloroplast] + 4 Photon [chloroplast] + 2 Plastoquinone-9 [chloroplast] + 0.0101535 prot_G00236 [chloroplast] + 0.00851752 prot_G00247 [chloroplast] + 0.0043989 prot_G00294 [chloroplast] + 0.00585607 prot_G00357 [chloroplast] + 0.00411388 prot_G00602 [chloroplast] + 0.00354605 prot_G00645 [chloroplast] + 0.00334461 prot_G00899 [chloroplast] + 0.00721216 prot_G00996 [chloroplast] + 0.0106338 prot_G01424 [chloroplast] + 0.0266649 prot_G01579 [chloroplast] + 0.0033811 prot_G01591 [chloroplast] + 0.0170967 prot_G01637 [chloroplast] + 0.0118793 prot_G01719 [chloroplast] + 0.0144323 prot_P56761 [chloroplast] + 0.00342562 prot_P56779 [chloroplast] + 0.00150243 prot_P56781 [chloroplast] + 0.0025454 prot_P56782 [chloroplast] + 0.00239724 prot_P56790 [chloroplast] + 0.00163125 prot_P60129 [chloroplast] + 0.00139477 prot_P61839 [chloroplast] + 0.00161446 prot_P62095 [chloroplast] + 0.00152104 prot_P62100 [chloroplast] + 0.00138054 prot_P62109 [chloroplast] + 0.00172321 prot_P62113 [chloroplast] -> O2, oxygen [chloroplast] + 4 H+, proton [thylakoidLumen] + 2 Plastoquinol-9 [chloroplast]. photosystem II (EC 1.10.3.9), encoded by ATSah_0_CG10480 and ATSah_0_CG10980 and ATSah_0_CG10990 and ATSah_0_CG11620 and ATSah_0_1G15510 and ATSah_0_1G42560 and ATSah_0_1G60130 and ATSah_0_1G70900 and ATSah_0_2G15380 and ATSah_0_2G30860 and ATSah_0_3G30240 and ATSah_0_4G29200 and ATSah_0_5G64760 and AtCg00070 and AtCg00080 and AtCg00220 and AtCg00270 and AtCg00300 and AtCg00550 and AtCg00560 and AtCg00570 and AtCg00580 and AtCg00690 and AtCg00700.
- 2 H2O, water [chloroplast] + 4 H+, proton [chloroplast] + 4 Photon [chloroplast] + 2 Plastoquinone-9 [chloroplast] + 0.0101535 prot_G00236 [chloroplast] + 0.00851752 prot_G00247 [chloroplast] + 0.0043989 prot_G00294 [chloroplast] + 0.00585607 prot_G00357 [chloroplast] + 0.00411388 prot_G00602 [chloroplast] + 0.00354605 prot_G00645 [chloroplast] + 0.00334461 prot_G00899 [chloroplast] + 0.00747528 prot_G01087 [chloroplast] + 0.0106338 prot_G01424 [chloroplast] + 0.0266649 prot_G01579 [chloroplast] + 0.0170967 prot_G01606 [chloroplast] + 0.0115563 prot_G01681 [chloroplast] + 0.0033811 prot_G01701 [chloroplast] + 0.0144323 prot_P56761 [chloroplast] + 0.00342562 prot_P56779 [chloroplast] + 0.00150243 prot_P56781 [chloroplast] + 0.0025454 prot_P56782 [chloroplast] + 0.00239724 prot_P56790 [chloroplast] + 0.00163125 prot_P60129 [chloroplast] + 0.00139477 prot_P61839 [chloroplast] + 0.00161446 prot_P62095 [chloroplast] + 0.00152104 prot_P62100 [chloroplast] + 0.00138054 prot_P62109 [chloroplast] + 0.00172321 prot_P62113 [chloroplast] -> O2, oxygen [chloroplast] + 4 H+, proton [thylakoidLumen] + 2 Plastoquinol-9 [chloroplast]. photosystem II (EC 1.10.3.9), encoded by ATSah_0_CG10340 and ATSah_0_CG10480 and ATSah_0_CG10890 and ATSah_0_CG11090 and ATSah_0_1G15510 and ATSah_0_1G42560 and ATSah_0_1G60130 and ATSah_0_1G70900 and ATSah_0_2G15380 and ATSah_0_2G30860 and ATSah_0_3G30240 and ATSah_0_4G14820 and ATSah_0_5G64760 and AtCg00070 and AtCg00080 and AtCg00220 and AtCg00270 and AtCg00300 and AtCg00550 and AtCg00560 and AtCg00570 and AtCg00580 and AtCg00690 and AtCg00700.

Subsystem: Water-water cycle